Starch and sucrose metabolism in Aliarcobacter butzleri RM4018
Subsystem of 367737.6 (emmamglass/PATHGENN), a genome-scale metabolic model of Aliarcobacter butzleri RM4018. It holds 4 reactions and 5 genes.
The model file names no subsystems; reactions are grouped by the subsystem or pathway that their identifiers have in BiGG, VMH, KEGG or MetaCyc, so a group may be only a fragment of its pathway.
The model names genes by KEGG entries, such as dco:SAMEA4475696_1400. These are probably homologs, not this organism's own genes.

reaction | equation | compartment | EC | gene rule | PMID
rxn32595_c: maltose glucohydrolase | Maltose + H2O ⇌ 2 ALPHA-D-GLUCOSE | cytosol | 3.2.1.20 | dco:SAMEA4475696_1400 | -
rxn28256_c: R06088 | H2O + Sucrose ⇌ FRUCTOSE + ALPHA-D-GLUCOSE | cytosol | 3.2.1.20, 3.2.1.26, 3.2.1.48 | dco:SAMEA4475696_1400 | -
rxn38824_c: UDP glucuronic epimerase | UDPglucuronate ⇌ UDPgalacturonate | cytosol | 5.1.3.6 | deo:CAY53_10930 or abu:Abu_0660 | -
rxn01967_c: beta-D-Glucose 1-phosphate 1,6-phosphomutase | beta-D-Glucose 1-phosphate ⇌ beta-D-Glucose 6-phosphate | cytosol | 5.4.2.6 | cbei:LF65_01915 or falb:HYN59_11795 | -

Genes: dco:SAMEA4475696_1400, deo:CAY53_10930, abu:Abu_0660, cbei:LF65_01915, falb:HYN59_11795